Cardiolipin Biosynthesis CL(22:5(7Z,10Z,13Z,16Z,19Z)/14:0/18:2(9Z,12Z)/18:0) (SMP0673625)

Organism: Rattus norvegicus
Category: Metabolite Pathway / Metabolic
Propagated by homology from SMP0229813

Description:
Cardiolipin (CL) is an important component of the inner mitochondrial membrane where it constitutes about 20% of the total lipid composition. It is essential for the optimal function of numerous enzymes that are involved in mitochondrial energy metabolism (Wikipedia). Cardiolipin biosynthesis occurs mainly in the mitochondria, but there also exists an alternative synthesis route for CDP-diacylglycerol that takes place in the endoplasmic reticulum. This second route may supplement this pathway. All membrane-localized enzymes are coloured dark green in the image. First, dihydroxyacetone phosphate (or glycerone phosphate) from glycolysis is used by the cytosolic enzyme glycerol-3-phosphate dehydrogenase [NAD(+)] to synthesize sn-glycerol 3-phosphate. Second, the mitochondrial outer membrane enzyme glycerol-3-phosphate acyltransferase esterifies an acyl-group to the sn-1 position of sn-glycerol 3-phosphate to form 1-acyl-sn-glycerol 3-phosphate (lysophosphatidic acid or LPA). Third, the enzyme 1-acyl-sn-glycerol-3-phosphate acyltransferase converts LPA into phosphatidic acid (PA or 1,2-diacyl-sn-glycerol 3-phosphate) by esterifying an acyl-group to the sn-2 position of the glycerol backbone. PA is then transferred to the inner mitochondrial membrane to continue cardiolipin synthesis. Fourth, magnesium-dependent phosphatidate cytidylyltransferase catalyzes the conversion of PA into CDP-diacylglycerol. Fifth, CDP-diacylglycerol--glycerol-3-phosphate 3-phosphatidyltransferase synthesizes phosphatidylglycerophosphate (PGP). Sixth, phosphatidylglycerophosphatase and protein-tyrosine phosphatase dephosphorylates PGP to form phosphatidylglycerol (PG). Last, cardiolipin synthase catalyzes the synthesis of cardiolipin by transferring a phosphatidyl group from a second CDP-diacylglycerol to PG. It requires a divalent metal cation cofactor.

References:
PMID 15057822, PMID 22673903, PMID 15489334, PMID 15632090